Phenylobacterium-zucineum (paromita98/RECONSTRUCTION-OF-GENOME-SCALE-METABOLIC-MODEL): D-fructuronate degradation
Organism: Phenylobacterium zucineum
7 reactions and 3 genes.

1. D-Mannonate:NAD+ 5-oxidoreductase (rxn01775_c0), EC 1.1.1.57
   NAD + D-Mannonate <=> H+ + NADH + D-Fructuronate  (cytosol)
   Genes: NC_011144_1_2810449_2811837

2. D-mannonate hydro-lyase (rxn03885_c0), EC 4.2.1.8
   D-Mannonate => H2O + 2-keto-3-deoxygluconate  (cytosol)
   Genes: NC_011144_1_2837121_2838323

3. ATP:2-dehydro-3-deoxy-D-gluconate 6-phosphotransferase (rxn01123_c0), EC 2.7.1.178, 2.7.1.45
   ATP + 2-keto-3-deoxygluconate => H+ + ADP + 2-Keto-3-deoxy-6-phosphogluconate  (cytosol)

4. 2-dehydro-3-deoxy-D-gluconate-6-phosphate D-glyceraldehyde-3-phosphate-lyase (rxn03884_c0), EC 4.1.2.55, 4.1.2.14
   2-Keto-3-deoxy-6-phosphogluconate <=> Pyruvate + Glyceraldehyde3-phosphate  (cytosol)
   Genes: NC_011144_1_3684055_3683492

5. 2-dehydro-3-deoxy-D-galactonate-6-phosphate D-glyceraldehyde-3-phosphate-lyase (pyruvate-forming) (rxn00783_c0), EC 4.1.2.55, 4.1.2.14
   2-Dehydro-3-deoxy-D-galactonate 6-phosphate <=> Pyruvate + Glyceraldehyde3-phosphate  (cytosol)
   Genes: NC_011144_1_3684055_3683492

6. D-4-Hydroxy-2-oxoglutarate glyoxylate-lyase (rxn15044_c0), EC 4.1.2.55, 4.1.2.14
   (2R)-2-hydroxy-4-oxopentanedioate <=> Pyruvate + Glyoxalate  (cytosol)
   Genes: NC_011144_1_3684055_3683492

7. ATP:2-dehydro-3-deoxy-D-gluconate 6-phosphotransferase (rxn15220_c0), EC 2.7.1.178, 2.7.1.45
   ATP + 2-keto-3-deoxygluconate => H+ + ADP + 2-Dehydro-3-deoxy-D-galactonate 6-phosphate  (cytosol)

Genes: NC_011144_1_3684055_3683492, NC_011144_1_2810449_2811837, NC_011144_1_2837121_2838323